Path2Models BMID000000142811: Reactions with no subsystem (part 2 of 3)
Organism: Chlamydia trachomatis L2/434/Bu(f)
356 reactions and 137 genes.

126. MNXR64052_i, EC 1.1.1.100
   H(+) + a cis-delta7-3-oxo-C26:1-[acp] + NADPH ⇌ a cis-delta7-3-hydroxyC26:1-[acp] + NADP(+)  (intracellular)
   Genes: MetaCyc_GJU4_251_MONOMER

127. MNXR64073_i, EC 1.1.1.100
   H(+) + a cis,cis-delta9,27-3-oxo-C46:2-[acp] + NADPH ⇌ a cis,cis-delta9,27-3-hydroxyC46:2-[acp] + NADP(+)  (intracellular)
   Genes: MetaCyc_GJU4_251_MONOMER

128. MNXR64065_i, EC 1.1.1.100
   H(+) + a cis,cis-delta15,27-3-oxo-C46:2-[acp] + NADPH ⇌ a cis,cis-delta15,27-3-hydroxyC46:2-[acp] + NADP(+)  (intracellular)
   Genes: MetaCyc_GJU4_251_MONOMER

129. MNXR64059_i, EC 1.1.1.100
   H(+) + a cis,cis-delta19,37-3-oxo-C56:2-[acp] + NADPH ⇌ a cis,cis-delta19,37-3-hydroxy-C56:2-[acp] + NADP(+)  (intracellular)
   Genes: MetaCyc_GJU4_251_MONOMER

130. MNXR64051_i, EC 1.1.1.100
   H(+) + a cis-delta15-3-oxo-C34:1-[acp] + NADPH ⇌ a cis-delta15-3-hydroxyC34:1-[acp] + NADP(+)  (intracellular)
   Genes: MetaCyc_GJU4_251_MONOMER

131. MNXR64039_i, EC 1.1.1.100
   H(+) + a cis-delta13-3-oxo-C32:1-[acp] + NADPH ⇌ a cis-delta13-3-hydroxyC32:1-[acp] + NADP(+)  (intracellular)
   Genes: MetaCyc_GJU4_251_MONOMER

132. MNXR23888_i, EC 1.1.1.100
   H(+) + a 3-oxo-petroslinoyl-[acp] + NADPH ⇌ a (R)-3-hydroxypetroselinoyl-[acp] + NADP(+)  (intracellular)
   Genes: MetaCyc_GJU4_251_MONOMER

133. MNXR23889_i, EC 4.2.1.-
   a petrosel-2-enoyl-[acp] + H2O ⇌ a (R)-3-hydroxypetroselinoyl-[acp]  (intracellular)

134. MNXR21506_i, EC 1.1.1.100
   H(+) + a 3-oxo-glutaryl-[acp] methyl ester + NADPH ⇌ a 3R-hydroxyglutaryl-[acp] methyl ester + NADP(+)  (intracellular)

135. MNXR21507_i, EC 4.2.1.59
   a 3R-hydroxyglutaryl-[acp] methyl ester ⇌ an enoylglutaryl-[acp] methyl ester + H2O  (intracellular)

136. MNXR23882_i, EC 1.1.1.100
   H(+) + NADPH + a 3-oxo-palmitoyl-[acp] ⇌ an (R)-3-hydroxypalmitoyl-[acp] + NADP(+)  (intracellular)
   Genes: MetaCyc_GJU4_251_MONOMER or MetaCyc_GJU4_863_MONOMER

137. MNXR20008_i, EC 4.2.1.59
   H2O + a trans hexadecenoyl-[acp] ⇌ an (R)-3-hydroxypalmitoyl-[acp]  (intracellular)
   Genes: MetaCyc_GJU4_863_MONOMER

138. MNXR23866_i, EC 1.3.1.39
   H(+) + NADPH + a trans hex-2-enoyl-[acp] ⇌ NADP(+) + a hexanoyl-[acp]  (intracellular)
   Genes: MetaCyc_GJU4_863_MONOMER

139. MNXR63793_i, EC 2.3.1.41
   H(+) + a hexanoyl-[acp] + malonyl-CoA ⇌ CoA + CO(2) + a 3-oxo-octanoyl-[acp]  (intracellular)
   Genes: MetaCyc_GJU4_863_MONOMER

140. MNXR23868_i, EC 1.1.1.100
   H(+) + NADPH + a 3-oxo-octanoyl-[acp] ⇌ a (R)-3-hydroxyoctanoyl-[acp] + NADP(+)  (intracellular)
   Genes: MetaCyc_GJU4_251_MONOMER or MetaCyc_GJU4_863_MONOMER

141. MNXR20007_i, EC 4.2.1.59
   H2O + a trans oct-2-enoyl-[acp] ⇌ a (R)-3-hydroxyoctanoyl-[acp]  (intracellular)
   Genes: MetaCyc_GJU4_863_MONOMER

142. MNXR23876_i, EC 1.3.1.39
   H(+) + NADPH + a trans dodec-2-enoyl-[acp] ⇌ NADP(+) + a dodecanoyl-[acp]  (intracellular)

143. MNXR63796_i, EC 2.3.1.41
   H(+) + a dodecanoyl-[acp] + malonyl-CoA ⇌ CoA + CO(2) + a 3-oxo-myristoyl-[acp]  (intracellular)
   Genes: MetaCyc_GJU4_863_MONOMER

144. MNXR63792_i, EC 2.3.1.41
   H(+) + a butyryl-[acp] + malonyl-CoA ⇌ CoA + CO(2) + a 3-oxo-hexanoyl-[acp]  (intracellular)
   Genes: MetaCyc_GJU4_863_MONOMER

145. MNXR23864_i, EC 1.1.1.100
   H(+) + NADPH + a 3-oxo-hexanoyl-[acp] ⇌ an (R)-3-hydroxyhexanoyl-[acp] + NADP(+)  (intracellular)
   Genes: MetaCyc_GJU4_251_MONOMER or MetaCyc_GJU4_863_MONOMER

146. MNXR23865_i, EC 4.2.1.59
   H2O + a trans hex-2-enoyl-[acp] ⇌ an (R)-3-hydroxyhexanoyl-[acp]  (intracellular)

147. MNXR62742_i, EC 1.1.1.100
   H(+) + NADPH + a 3-oxo-docosapentaenoyl [acp] ⇌ NADP(+) + 3R-hydroxy-docosapentaenoyl [acp]  (intracellular)
   Genes: MetaCyc_GJU4_251_MONOMER or MetaCyc_GJU4_863_MONOMER

148. MNXR23883_i, EC 1.3.1.39
   H(+) + NADPH + a trans hexadecenoyl-[acp] ⇌ a palmitoyl-[acp] + NADP(+)  (intracellular)

149. RXN3O-1803
   a palmitoyl-[acp] + a malonyl-[acp] ⇌ a 3-oxo-stearoyl-[acp] + CO(2) + holo-[acyl-carrier protein]  (intracellular)

150. MNXR36778_i, EC 2.3.1.179
   a 3-oxo-cis-vaccenoyl-[acp] + CO(2) + holo-[acyl-carrier protein] ⇌ a palmitoleoyl-[acp] + a malonyl-[acp]  (intracellular)

151. MNXR24531_i, EC 2.3.1.41
   CoA + CO(2) + a 3-oxo-behenoyl-[acp] ⇌ icosanoyl-CoA(4-) + a malonyl-[acp]  (intracellular)
   Genes: MetaCyc_GJU4_253_MONOMER or MetaCyc_GJU4_819_MONOMER

152. MNXR37885_i, EC 2.3.1.41
   CO(2) + a 3-oxo-palmitoyl-[acp] + holo-[acyl-carrier protein] ⇌ a myristoyl-[acp] + a malonyl-[acp]  (intracellular)

153. MNXR23880_i, EC 1.3.1.39
   H(+) + NADPH + a trans tetradec-2-enoyl-[acp] ⇌ NADP(+) + a myristoyl-[acp]  (intracellular)

154. MNXR63797_i, EC 2.3.1.41
   H(+) + a myristoyl-[acp] + malonyl-CoA ⇌ CoA + CO(2) + a 3-oxo-palmitoyl-[acp]  (intracellular)
   Genes: MetaCyc_GJU4_863_MONOMER

155. MNXR63794_i, EC 2.3.1.41
   H(+) + an octanoyl-[acp] + malonyl-CoA ⇌ CoA + CO(2) + a 3-oxo-decanoyl-[acp]  (intracellular)
   Genes: MetaCyc_GJU4_863_MONOMER

156. MNXR23871_i, EC 1.1.1.100
   H(+) + NADPH + a 3-oxo-decanoyl-[acp] ⇌ NADP(+) + an (R)-3-hydroxydecanoyl-[acp]  (intracellular)
   Genes: MetaCyc_GJU4_251_MONOMER or MetaCyc_GJU4_863_MONOMER

157. MNXR20342_i, EC 4.2.1.59
   H2O + a trans-≈íî2-decenoyl-[acp] ⇌ an (R)-3-hydroxydecanoyl-[acp]  (intracellular)
   Genes: MetaCyc_GJU4_863_MONOMER

158. MNXR23861_i, EC 1.1.1.100
   H(+) + NADPH + an acetoacetyl-[acp] ⇌ NADP(+) + a (R)-3-hydroxybutanoyl-[acp]  (intracellular)
   Genes: MetaCyc_GJU4_251_MONOMER or MetaCyc_GJU4_863_MONOMER

159. MNXR20006_i, EC 4.2.1.59
   H2O + a crotonyl-[acp] ⇌ a (R)-3-hydroxybutanoyl-[acp]  (intracellular)

160. MNXR23862_i, EC 1.3.1.39
   H(+) + NADPH + a crotonyl-[acp] ⇌ NADP(+) + a butyryl-[acp]  (intracellular)
   Genes: MetaCyc_GJU4_863_MONOMER

161. MNXR37880_i, EC 2.3.1.41
   CO(2) + a 3-oxo-hexanoyl-[acp] + holo-[acyl-carrier protein] ⇌ a butyryl-[acp] + a malonyl-[acp]  (intracellular)

162. MNXR23948_i, EC 1.3.1.9
   H(+) + NADH(2-) + a crotonyl-[acp] ⇌ a butyryl-[acp] + NAD(+)  (intracellular)

163. Dihydrolipoamide:NAD+ oxidoreductase (MNXR55548_i), EC 1.8.1.4
   H(+) + NADH(2-) + lipoamide ⇌ (R)-dihydrolipoamide + NAD(+)  (intracellular)
   Genes: MetaCyc_GJU4_588_MONOMER
   KEGG R01698

164. MNXR20330_i, EC 1.3.1.9
   H(+) + NADH(2-) + a trans-2-enoyl-[acyl-carrier protein] ⇌ a 2,3,4-saturated fatty acyl-[acp] + NAD(+)  (intracellular)

165. MNXR23954_i, EC 1.3.1.9
   H(+) + NADH(2-) + a trans hexadecenoyl-[acp] ⇌ a palmitoyl-[acp] + NAD(+)  (intracellular)

166. MNXR37887_i, EC 3.1.2.14
   H2O + a palmitoyl-[acp] ⇌ H(+) + palmitate + holo-[acyl-carrier protein]  (intracellular)

167. MNXR63989_i, EC 2.3.1.181
   an octanoyl-[acp] + lipoylprotein ⇌ a [lipoyl-carrier protein] N6-octanoyl-L-lysine + holo-[acyl-carrier protein]  (intracellular)

168. MNXR63877_i
   ATP + octanoate + lipoylprotein ⇌ diphosphate(3-) + AMP + a [lipoyl-carrier protein] N6-octanoyl-L-lysine  (intracellular)

169. MNXR63990_i, EC 2.8.1.8
   2 5'-deoxyadenosine + 2 L-methionine zwitterion + a [lipoyl-carrier protein] N6-lipoyl-L-lysine ⇌ 2 S-adenosyl-L-methionine + a [lipoyl-carrier protein] N6-octanoyl-L-lysine + 2 hydrogen sulfide  (intracellular)
   Genes: MetaCyc_GJU4_589_MONOMER

170. MNXR24845_i, EC 2.1.1.33
   S-adenosyl-L-homocysteine + N7-methylguanine46 in tRNA ⇌ guanine46 in tRNA + S-adenosyl-L-methionine  (intracellular)
   Genes: MetaCyc_GJU4_882_MONOMER

171. MNXR57541_i, EC 2.1.1.221
   H(+) + S-adenosyl-L-homocysteine + N1-methylguanine9 in tRNA ⇌ guanine9 in tRNA + S-adenosyl-L-methionine  (intracellular)
   Genes: MetaCyc_GJU4_28_MONOMER

172. MNXR57540_i, EC 2.1.1.228
   H(+) + S-adenosyl-L-homocysteine + N1-methylguanine37 in tRNA ⇌ guanine37 in tRNA + S-adenosyl-L-methionine  (intracellular)
   Genes: MetaCyc_GJU4_28_MONOMER

173. MNXR1632_i, EC 2.1.1.64
   H(+) + S-adenosyl-L-homocysteine + ubiquinol-8 ⇌ S-adenosyl-L-methionine + 3-demethylubiquinol-8  (intracellular)

174. MNXR63932_i, EC 2.7.7.41
   H(+) + a 1,2-diacylglycerol-3-phosphate + CTP(3-) ⇌ diphosphate(3-) + a CDP-2,3,4-saturated-diacylglycerol  (intracellular)
   Genes: MetaCyc_GJU4_478_MONOMER

175. MNXR63196_i, EC 6.3.4.19
   2 H(+) + diphosphate(3-) + AMP + a [tRNAIle2]-2-lysidine34 ⇌ a [tRNAIle2]-cytidine34 + ATP + L-lysinium(1+)  (intracellular)
   Genes: MetaCyc_GJU4_895_MONOMER

176. MNXR63715_i, EC 2.5.1.39
   4-hydroxybenzoate + all-trans-Heptaprenyl diphosphate ⇌ diphosphate(3-) + 3-heptaprenyl-4-hydroxybenzoate  (intracellular)
   Genes: MetaCyc_GJU4_230_MONOMER

177. MNXR56197_i, EC 2.5.1.39
   H(+) + diphosphate(3-) + 3-decaprenyl-4-hydroxybenzoate ⇌ 4-hydroxybenzoate + all-trans-decaprenyl diphosphate  (intracellular)
   Genes: MetaCyc_GJU4_230_MONOMER

178. MNXR21421_i, EC 2.5.1.39
   4-hydroxybenzoate + a polyisoprenyl diphosphate ⇌ diphosphate(3-) + a 4-hydroxy-3-polyprenylbenzoate  (intracellular)
   Genes: MetaCyc_GJU4_230_MONOMER

179. diphosphate phosphohydrolase (MNXR4373_i), EC 3.6.1.1
   H(+) + 2 phosphate ⇌ diphosphate(3-) + H2O  (intracellular)
   Genes: MetaCyc_GJU4_821_MONOMER
   KEGG R00004

180. MNXR63935_i, EC 2.5.1.75
   Dimethylallyl diphosphate + polynucleotide ⇌ diphosphate(3-) + a tRNA containing N6-dimethylallyladenosine  (intracellular)
   Genes: MetaCyc_GJU4_815_MONOMER

181. MNXR62071_i, EC 2.7.7.19
   ATP + messenger RNA ⇌ diphosphate(3-) + messenger RNA  (intracellular)
   Genes: MetaCyc_GJU4_432_MONOMER or MetaCyc_GJU4_744_MONOMER

182. Deoxynucleoside triphosphate:DNA deoxynucleotidyltransferase (MNXR59141_i), EC 2.7.7.31, 2.7.7.49, 2.7.7.7
   2'-deoxyribonucleoside triphosphate + DNA ⇌ diphosphate(3-) + DNA  (intracellular)
   Genes: MetaCyc_GJU4_79_MONOMER or MetaCyc_GJU4_275_MONOMER or MetaCyc_GJU4_523_MONOMER or MetaCyc_GJU4_567_MONOMER or MetaCyc_GJU4_576_MONOMER
   KEGG R00379

183. MNXR61655_i, EC 3.1.26.4
   H2O + a RNA-DNA hybrid ⇌ DNA + a nucleoside monophosphate  (intracellular)
   Genes: MetaCyc_GJU4_30_MONOMER

184. MNXR37944_i, EC 3.1.13.1
   a tRNA precursor with a 5' extension and a long 3' trailer ⇌ a tRNA precursor with a 5' extension + a nucleoside monophosphate  (intracellular)
   Genes: MetaCyc_GJU4_419_MONOMER

185. MNXR37999_i, EC 2.7.7.56
   ribonucleoside diphosphate + a tRNA precursor with a 5' extension ⇌ a tRNA precursor with a 5' extension and a short 3' extension + phosphate  (intracellular)
   Genes: MetaCyc_GJU4_897_MONOMER

186. MNXR37998_i, EC 3.1.13.1
   a tRNA precursor with a 5' extension and a long 3' trailer ⇌ a tRNA precursor with a 5' extension and a short 3' extension + a nucleoside monophosphate  (intracellular)
   Genes: MetaCyc_GJU4_366_MONOMER or MetaCyc_GJU4_419_MONOMER

187. MNXR38001_i, EC 3.1.13.5
   a tRNA precursor with a 5' extension and a short 3' extension ⇌ a tRNA precursor with a 5' extension + a nucleoside monophosphate  (intracellular)

188. MNXR24308_i, EC 3.1.26.5
   a tRNA precursor with a 5' extension ⇌ a single-stranded RNA + an uncharged tRNA  (intracellular)
   Genes: MetaCyc_GJU4_366_MONOMER

189. MNXR19663_i, EC 3.1.26.3
   RNase III mRNA processing substrate ⇌ RNase III processing product mRNA + 2 a single-stranded RNA  (intracellular)
   Genes: MetaCyc_GJU4_311_MONOMER or MetaCyc_GJU4_366_MONOMER

190. MNXR24321_i, EC 3.1.26.12
   RNase E mRNA processing substrate ⇌ RNase E processing product mRNA + a single-stranded RNA  (intracellular)
   Genes: MetaCyc_GJU4_366_MONOMER or MetaCyc_GJU4_859_MONOMER

191. MNXR19661_i, EC 3.1.26.12
   RNase E degradation substrate mRNA ⇌ a single-stranded RNA  (intracellular)
   Genes: MetaCyc_GJU4_366_MONOMER or MetaCyc_GJU4_859_MONOMER

192. MNXR24322_i, EC 3.1.26.12
   5S rRNA + 2 a single-stranded RNA ⇌ 9S rRNA  (intracellular)
   Genes: MetaCyc_GJU4_366_MONOMER or MetaCyc_GJU4_859_MONOMER

193. MNXR24323_i, EC 3.1.26.12
   RNase G degradation substrate mRNA ⇌ 2 a single-stranded RNA  (intracellular)
   Genes: MetaCyc_GJU4_366_MONOMER or MetaCyc_GJU4_859_MONOMER

194. MNXR19665_i, EC 3.1.26.5
   a tRNA precursor with a 5' extension and a short 3' extension ⇌ a single-stranded RNA + a tRNA precursor with a short 3' extension  (intracellular)
   Genes: MetaCyc_GJU4_366_MONOMER or MetaCyc_GJU4_833_MONOMER or MetaCyc_GJU4_834_MONOMER

195. MNXR38002_i, EC 3.1.13.5
   a tRNA precursor with a short 3' extension ⇌ an uncharged tRNA + a nucleoside monophosphate  (intracellular)

196. MNXR38000_i, EC 2.7.7.56
   ribonucleoside diphosphate + an uncharged tRNA ⇌ a tRNA precursor with a short 3' extension + phosphate  (intracellular)
   Genes: MetaCyc_GJU4_897_MONOMER

197. MNXR38004_i, EC 3.1.13.1
   a nucleoside monophosphate ⇌ mutated tRNA  (intracellular)
   Genes: MetaCyc_GJU4_419_MONOMER

198. MNXR36848_i, EC 3.1.13.1
   a nucleoside monophosphate ⇌ RNase II degradation substrate mRNA  (intracellular)
   Genes: MetaCyc_GJU4_366_MONOMER or MetaCyc_GJU4_419_MONOMER

199. MNXR61637_i, EC 3.1.11.6
   H2O + single-stranded DNA ⇌ a single-stranded oligodeoxyribonucleotide + a nucleoside monophosphate  (intracellular)
   Genes: MetaCyc_GJU4_347_MONOMER or MetaCyc_GJU4_348_MONOMER

200. 5'-ribonucleotide phosphohydrolase (MNXR36394_i), EC 3.1.3.31, 3.1.3.5
   H2O + a nucleoside monophosphate ⇌ ribonucleoside + phosphate  (intracellular)
   Genes: MetaCyc_GJU4_229_MONOMER
   KEGG R07297

201. MNXR24313_i, EC 3.1.26.12
   a polycistronic tRNA precursor ⇌ a tRNA precursor with a 5' extension and a short 3' extension + a polycistronic tRNA precursor  (intracellular)
   Genes: MetaCyc_GJU4_366_MONOMER or MetaCyc_GJU4_859_MONOMER

202. MNXR24306_i, EC 3.1.26.12
   a polycistronic tRNA precursor ⇌ a polycistronic tRNA precursor + a tRNA precursor with a 5' extension and a long 3' trailer  (intracellular)
   Genes: MetaCyc_GJU4_366_MONOMER or MetaCyc_GJU4_859_MONOMER

203. MNXR14612_i, EC 2.7.7.48, 2.7.7.6
   diphosphate(3-) + RNA ⇌ RNA + ribonucleoside triphosphate  (intracellular)
   Genes: MetaCyc_GJU4_329_MONOMER or MetaCyc_GJU4_538_MONOMER

204. MNXR61660_i, EC 3.1.27.1, 3.1.27.5
   RNA + H2O ⇌ a 3' phosphooligonucleotide + nucleoside 3'-phosphate  (intracellular)
   Genes: MetaCyc_GJU4_366_MONOMER

205. MNXR17217_i, EC 2.7.7.56, 2.7.7.8
   RNA + ribonucleoside diphosphate ⇌ RNA + phosphate  (intracellular)
   Genes: MetaCyc_GJU4_897_MONOMER

206. ATP:nucleoside-diphosphate phosphotransferase (MNXR8314_i), EC 2.7.4.6
   H(+) + ATP + ribonucleoside diphosphate ⇌ ribonucleoside triphosphate + ADP  (intracellular)
   Genes: MetaCyc_GJU4_531_MONOMER
   KEGG R00331

207. MNXR24114_i, EC 2.7.7.63
   H(+) + an apo glycine-cleavage complex H protein + lipoate + ATP ⇌ diphosphate(3-) + AMP + a [glycine-cleavage complex H protein] N6-lipoyl-L-lysine  (intracellular)
   Genes: MetaCyc_GJU4_299_MONOMER or MetaCyc_GJU4_530_MONOMER

208. MNXR62758_i, EC 2.7.7.63
   AMP + a [glycine-cleavage complex H protein] N6-lipoyl-L-lysine ⇌ an apo glycine-cleavage complex H protein + lipoyl-AMP(1-)  (intracellular)
   Genes: MetaCyc_GJU4_299_MONOMER or MetaCyc_GJU4_530_MONOMER

209. MNXR63595_i, EC 2.7.7.63
   AMP + a [lipoyl-carrier protein] N6-lipoyl-L-lysine ⇌ lipoyl-AMP(1-) + lipoylprotein  (intracellular)
   Genes: MetaCyc_GJU4_299_MONOMER or MetaCyc_GJU4_530_MONOMER

210. MNXR62751_i, EC 3.5.1.-
   H2O + a [lipoyl-carrier protein] N6-lipoyl-L-lysine ⇌ lipoate + lipoylprotein  (intracellular)

211. MNXR62752_i, EC 2.3.1.200
   a [lipoyl-carrier protein] N6-lipoyl-L-lysine + glycine cleavage system lipoyl carrier ⇌ a [glycine-cleavage complex H protein] N6-lipoyl-L-lysine + lipoylprotein  (intracellular)

212. MNXR24017_i, EC 2.7.7.73
   diphosphate(3-) + a carboxy-adenylated-[ThiS sulfur-carrier protein] ⇌ a ThiS sulfur-carrier protein + ATP  (intracellular)

213. MNXR24802_i, EC 2.8.1.10
   2-iminoacetate + 1-deoxy-D-xylulose 5-phosphate(2-) + a thiocarboxy-adenylated-[ThiS-Protein] ⇌ a ThiS sulfur-carrier protein + 2 H2O + (R,Z)- 2-(2-carboxy-4-methylthiazol-5(2H)-ylidene)ethyl phosphate  (intracellular)

214. MNXR20176_i, EC 6.3.4.15
   a biotinylated [BCCP monomer] + diphosphate(3-) + AMP ⇌ a [biotin-carboxyl-carrier protein monomer] + ATP + biotin  (intracellular)

215. MNXR37883_i, EC 2.3.1.41
   CO(2) + a 3-oxo-dodecanoyl-[acp] + holo-[acyl-carrier protein] ⇌ a decanoyl-[acp] + a malonyl-[acp]  (intracellular)

216. MNXR23872_i, EC 1.3.1.39
   H(+) + NADPH + a trans-≈íî2-decenoyl-[acp] ⇌ NADP(+) + a decanoyl-[acp]  (intracellular)

217. MNXR23951_i, EC 1.3.1.9
   H(+) + NADH(2-) + a trans-≈íî2-decenoyl-[acp] ⇌ a decanoyl-[acp] + NAD(+)  (intracellular)

218. MNXR23953_i, EC 1.3.1.9
   H(+) + NADH(2-) + a trans tetradec-2-enoyl-[acp] ⇌ a myristoyl-[acp] + NAD(+)  (intracellular)

219. MNXR23952_i, EC 1.3.1.9
   H(+) + NADH(2-) + a trans dodec-2-enoyl-[acp] ⇌ a dodecanoyl-[acp] + NAD(+)  (intracellular)

220. MNXR23950_i, EC 1.3.1.9
   H(+) + NADH(2-) + a trans oct-2-enoyl-[acp] ⇌ an octanoyl-[acp] + NAD(+)  (intracellular)

221. MNXR23869_i, EC 1.3.1.39
   H(+) + NADPH + a trans oct-2-enoyl-[acp] ⇌ NADP(+) + an octanoyl-[acp]  (intracellular)

222. MNXR37882_i, EC 2.3.1.41
   CO(2) + a 3-oxo-decanoyl-[acp] + holo-[acyl-carrier protein] ⇌ an octanoyl-[acp] + a malonyl-[acp]  (intracellular)

223. MNXR37881_i, EC 2.3.1.41
   CO(2) + a 3-oxo-octanoyl-[acp] + holo-[acyl-carrier protein] ⇌ a malonyl-[acp] + a hexanoyl-[acp]  (intracellular)

224. MNXR23949_i, EC 1.3.1.9
   H(+) + NADH(2-) + a trans hex-2-enoyl-[acp] ⇌ a hexanoyl-[acp] + NAD(+)  (intracellular)

225. MNXR22917_i, EC 1.8.1.4
   H(+) + NADH(2-) + a [2-oxoglutarate dehydrogenase E2 protein] N6-lipoyl-L-lysine ⇌ a [2-oxoglutarate dehydrogenase E2 protein] N6-dihydrolipoyl-L-lysine + NAD(+)  (intracellular)
   Genes: MetaCyc_GJU4_57_MONOMER or MetaCyc_GJU4_588_MONOMER

226. MNXR22918_i, EC 1.8.1.4
   H(+) + NADH(2-) + an [apo BCAA dehydrogenase E2 protein] N6-lipoyl-L-lysine ⇌ an [apo BCAA dehydrogenase E2 protein] N6-dihydrolipoyl-L-lysine + NAD(+)  (intracellular)
   Genes: MetaCyc_GJU4_360_MONOMER or MetaCyc_GJU4_588_MONOMER

227. MNXR61473_i, EC 1.8.1.4
   H(+) + NADH(2-) + a [lipoyl-carrier protein] N6-lipoyl-L-lysine ⇌ a [lipoyl-carrier protein] N6-dihydrolipoyl-L-lysine + NAD(+)  (intracellular)
   Genes: MetaCyc_GJU4_588_MONOMER

228. 3-methyl-2-oxobutanoate:NAD+ oxidoreductase (CoA-mehtylpropanoylating) (MNXR3956_i), EC 1.2.1.25
   CoA + 3-methyl-2-oxobutanoate + NAD(+) ⇌ NADH(2-) + CO(2) + isobutyryl-CoA  (intracellular)
   Genes: MetaCyc_GJU4_360_MONOMER
   KEGG R01210

229. pyruvate:NAD+ 2-oxidoreductase (CoA-acetylating) (MNXR4132_i), EC 1.2.1.-, 1.2.1.51, 1.2.4.1, 1.8.1.4, 2.3.1.12
   CoA + pyruvate + NAD(+) ⇌ NADH(2-) + CO(2) + acetyl-CoA(4-)  (intracellular)
   Genes: MetaCyc_GJU4_259_MONOMER or MetaCyc_GJU4_260_MONOMER or MetaCyc_GJU4_261_MONOMER
   KEGG R00209

230. MNXR22349_i
   NADH(2-) + H2O ⇌ (6R)-6beta-hydroxy-1,4,5,6-tetrahydronicotinamide adenine dinucleotide  (intracellular)

231. MNXR22348_i
   NADH(2-) + H2O ⇌ (6S)-6beta-hydroxy-1,4,5,6-tetrahydronicotinamide adenine dinucleotide  (intracellular)

232. MNXR19616_i, EC 1.1.1.100
   H(+) + NADPH + a 3-oxoacyl-[acp] ⇌ NADP(+) + a (3R)-3-hydroxyacyl-[acyl-carrier protein]  (intracellular)
   Genes: MetaCyc_GJU4_251_MONOMER or MetaCyc_GJU4_863_MONOMER

233. MNXR19611_i, EC 4.2.1.59
   H2O + a trans-2-enoyl-[acyl-carrier protein] ⇌ a (3R)-3-hydroxyacyl-[acyl-carrier protein]  (intracellular)
   Genes: MetaCyc_GJU4_863_MONOMER

234. RXN3O-5293
   a stearoyl-[acp] + NADP(+) ⇌ a trans-octadec-2-enoyl-[acp] + NADPH + H(+)  (intracellular)

235. MNXR63906_i, EC 1.10.3.-
   4 H(+) + 2 H2O + 2 L-glutamine residue ⇌ 4 H(+) + 2 an ubiquinol + dioxygen  (intracellular)
   Genes: MetaCyc_GJU4_14_MONOMER or MetaCyc_GJU4_15_MONOMER

236. MNXR62587_i, EC 1.10.3.10, 1.10.3.11
   5 H(+) + 2 H2O + 2 L-glutamine residue ⇌ 5 H(+) + 2 an ubiquinol + dioxygen  (intracellular)
   Genes: MetaCyc_GJU4_14_MONOMER or MetaCyc_GJU4_15_MONOMER

237. MNXR64189_i, EC 1.3.5.1
   succinate(2-) + L-glutamine residue ⇌ an ubiquinol + fumarate(2-)  (intracellular)
   Genes: MetaCyc_GJU4_622_MONOMER

238. MNXR52112_i, EC 1.3.5.4
   succinate(2-) + a menaquinone ⇌ a menaquinol + fumarate(2-)  (intracellular)
   Genes: MetaCyc_GJU4_622_MONOMER

239. MNXR63934_i, EC 1.3.5.3
   protoporphyrinogen(2-) + 3 a menaquinone ⇌ 3 a menaquinol + Protoporphyrin  (intracellular)

240. Itaconate:CoA ligase (GDP-forming) (MNXR55661_i), EC 6.2.1.4
   H(+) + CoA + itaconate(2-) + GTP ⇌ itaconyl-CoA(5-) + GDP(2-) + phosphate  (intracellular)
   Genes: MetaCyc_GJU4_874_MONOMER or MetaCyc_GJU4_875_MONOMER
   KEGG R02405

241. MNXR63988_i, EC 1.17.4.-
   H2O + dGDP + an oxidized NrdH glutaredoxin-like protein ⇌ GDP(2-) + a reduced NrdH glutaredoxin-like protein  (intracellular)

242. MNXR63987_i, EC 1.17.4.-
   H2O + dADP + an oxidized NrdH glutaredoxin-like protein ⇌ ADP + a reduced NrdH glutaredoxin-like protein  (intracellular)

243. MNXR24226_i
   H(+) + NH4(+) ⇌ NH4(+)  (intracellular)

244. MNXR62931_i, EC 1.4.3.19
   H(+) + 2-iminoacetate + H2O ⇌ NH4(+) + glyoxylate  (intracellular)

245. MNXR37222_i, EC 2.5.1.61
   4 H(+) + H2O + 4 porphobilinogen(1-) ⇌ 4 H(+) + 4 NH4(+) + hydroxymethylbilane  (intracellular)
   Genes: MetaCyc_GJU4_313_MONOMER

246. MNXR37313_i
   beta-D-glucose 1-phosphate(2-) ⇌ alpha-D-glucose 1-phosphate(2-)  (intracellular)

247. MNXR63885_i, EC 2.4.1.1
   phosphate + alpha-D-glucose ⇌ alpha-D-glucose 1-phosphate(2-) + alpha-D-glucose  (intracellular)
   Genes: MetaCyc_GJU4_262_MONOMER

248. MNXR61970_i, EC 2.4.1.18
   alpha-D-glucose ⇌ glycogen  (intracellular)
   Genes: MetaCyc_GJU4_924_MONOMER

249. MNXR37145_i, EC 2.4.1.1
   alpha-maltotetraose + alpha-D-glucose 1-phosphate(2-) ⇌ glycogen + phosphate  (intracellular)
   Genes: MetaCyc_GJU4_262_MONOMER

250. MNXR61973_i, EC 2.4.1.1
   limit dextrin + alpha-D-glucose 1-phosphate(2-) ⇌ glycogen + phosphate  (intracellular)
   Genes: MetaCyc_GJU4_262_MONOMER

251. MNXR22483_i, EC 2.4.1.25
   a long-linear glucan + alpha-D-glucose ⇌ a short glucan  (intracellular)
   Genes: MetaCyc_GJU4_91_MONOMER

252. MNXR62566_i, EC 2.4.1.25
   linear maltodextrin + alpha-D-glucose ⇌ linear maltodextrin + beta-maltose  (intracellular)
   Genes: MetaCyc_GJU4_91_MONOMER

253. 1,4-alpha-D-Glucan:orthophosphate alpha-D-glucosyltransferase (MNXR59286_i), EC 2.4.1.1
   linear maltodextrin + phosphate ⇌ linear maltodextrin + alpha-D-glucose 1-phosphate(2-)  (intracellular)
   Genes: MetaCyc_GJU4_262_MONOMER
   KEGG R01821, R06050